Cysteine and methionine metabolism in Blattabacterium cuenoti BPAA
Subsystem of KBase model GCF_000348805.1, a genome-scale metabolic model of Blattabacterium cuenoti BPAA. It holds 5 reactions and 5 genes.
The model file names no subsystems; reactions are grouped by the subsystem or pathway that their identifiers have in BiGG, VMH, KEGG or MetaCyc, so a group may be only a fragment of its pathway.

1. acetyl-CoA:L-serine O-acetyltransferase (rxn00423_c0), EC 2.3.1.30
   Acetyl-CoA + L-Serine -> CoA + O-Acetyl-L-serine  (cytosol)
   Genes: BPAA_RS01800

2. O3-acetyl-L-serine:hydrogen-sulfide 2-amino-2-carboxyethyltransferase (rxn00649_c0), EC 2.5.1.47, 2.5.1.65
   H2S + O-Acetyl-L-serine -> Acetate + L-Cysteine  (cytosol)
   Genes: BPAA_RS01795

3. L-Cysteine hydrogen-sulfide-lyase (deaminating; pyruvate-forming) (rxn00566_c0), EC 4.1.99.1, 4.4.1.1, 4.4.1.28
   H2O + L-Cysteine <-> NH3 + Pyruvate + H+ + H2S  (cytosol)
   Genes: BPAA_RS00345

4. 5-Methyltetrahydropteroyltri-L-glutamate:L-homocysteine S-methyltransferase (rxn03052_c0), EC 2.1.1.14
   Homocysteine + 5-Methyltetrahydropteroyltri-L-glutamate <-> L-Methionine + Tetrahydropteroyltri-L-glutamate  (cytosol)
   Genes: BPAA_RS02590

5. ATP:L-methionine S-adenosyltransferase (rxn00126_c0), EC 2.5.1.6
   H2O + ATP + L-Methionine -> Phosphate + PPi + S-Adenosyl-L-methionine + H+  (cytosol)
   Genes: BPAA_RS01475

Genes: BPAA_RS01800, BPAA_RS01795, BPAA_RS02590, BPAA_RS00345, BPAA_RS01475